GCF_051064475.1 (pascalaldo/bigg_models_data): Transport (part 2 of 2)
Organism: an organism or community that the file does not name
119 reactions and 175 genes.
The model file names no subsystems; reactions are grouped by the subsystem or pathway that their identifiers have in BiGG, VMH, KEGG or MetaCyc, so a group may be only a fragment of its pathway.

reaction | equation | compartment | EC | gene rule | PMID
Kabc: Potassium ABC transporter | ATP [cytosol] + H2O [cytosol] + Potassium [extracellular space] => ADP [cytosol] + H+ [cytosol] + Potassium [cytosol] + Phosphate [cytosol] | several | 3.6.3.10, 3.6.3.12 | CLOINNGCF_051064475_03595 or (CLOINNGCF_051064475_03585 and CLOINNGCF_051064475_03590) | -
Kt1: Potassium transport via uniport (facilitated diffusion) | Potassium [extracellular space] <=> Potassium [cytosol] | several | - | CLOINNGCF_051064475_03560 or CLOINNGCF_051064475_04470 or (CLOINNGCF_051064475_03565 and CLOINNGCF_051064475_03570) | -
LEUabc: L-leucine transport via ABC system | ATP [cytosol] + H2O [cytosol] + L-Leucine [extracellular space] => ADP [cytosol] + H+ [cytosol] + L-Leucine [cytosol] + Phosphate [cytosol] | several | - | CLOINNGCF_051064475_03160 or CLOINNGCF_051064475_03165 or CLOINNGCF_051064475_14720 or (CLOINNGCF_051064475_12725 and CLOINNGCF_051064475_12730 and CLOINNGCF_051064475_12735 and CLOINNGCF_051064475_12740 and CLOINNGCF_051064475_12745) | -
LEUt2r: L leucine reversible transport via proton symport | H+ [extracellular space] + L-Leucine [extracellular space] => H+ [cytosol] + L-Leucine [cytosol] | several | - | CLOINNGCF_051064475_01940 or CLOINNGCF_051064475_24000 or (CLOINNGCF_051064475_01940 and CLOINNGCF_051064475_01945) | -
LYSGLUGLYtr: Tripeptide transport | ATP [cytosol] + H2O [cytosol] + Lysine-glutamine-glycine tripeptide [extracellular space] => ADP [cytosol] + H+ [cytosol] + Lysine-glutamine-glycine tripeptide [cytosol] + Phosphate [cytosol] | several | - | - | -
MALTHPabc | ATP [cytosol] + H2O [cytosol] + Maltoheptaose [extracellular space] => ADP [cytosol] + H+ [cytosol] + Maltoheptaose [cytosol] + Phosphate [cytosol] | several | - | CLOINNGCF_051064475_01930 | -
MALTHXabc: Maltohexaose transport via ABC system | ATP [cytosol] + H2O [cytosol] + Maltohexaose [extracellular space] => ADP [cytosol] + H+ [cytosol] + Maltohexaose [cytosol] + Phosphate [cytosol] | several | - | CLOINNGCF_051064475_02060 | -
MALTTRabc: Maltotriose transport via ABC system | ATP [cytosol] + H2O [cytosol] + Maltotriose [extracellular space] => ADP [cytosol] + H+ [cytosol] + Maltotriose [cytosol] + Phosphate [cytosol] | several | 3.6.3 | CLOINNGCF_051064475_02060 | -
MALTabc: Maltose transport via ABC system | ATP [cytosol] + H2O [cytosol] + Maltose [extracellular space] => ADP [cytosol] + H+ [cytosol] + Maltose [cytosol] + Phosphate [cytosol] | several | 3.6.3.19 | CLOINNGCF_051064475_01930 or CLOINNGCF_051064475_02045 or CLOINNGCF_051064475_02060 or (CLOINNGCF_051064475_02330 and CLOINNGCF_051064475_02335 and CLOINNGCF_051064475_15230) | -
MALTpts: Maltose transport via PEP:Pyr PTS | Maltose [extracellular space] + Phosphoenolpyruvate [cytosol] => Maltose 6'-phosphate [cytosol] + Pyruvate [cytosol] | several | - | (CLOINNGCF_051064475_07315 and CLOINNGCF_051064475_13870) or (CLOINNGCF_051064475_00765 and CLOINNGCF_051064475_13545 and CLOINNGCF_051064475_21715) or (CLOINNGCF_051064475_09745 and CLOINNGCF_051064475_13545 and CLOINNGCF_051064475_16410 and CLOINNGCF_051064475_21715) | -
MALt10: Malate HNa lactate antiporter | 2 H+ [extracellular space] + L-Lactate [cytosol] + L-Malate [extracellular space] + Sodium [cytosol] => 2 H+ [cytosol] + L-Lactate [extracellular space] + L-Malate [cytosol] + Sodium [extracellular space] | several | - | CLOINNGCF_051064475_09870 | -
MALt5: Na+/malate symporter | L-Malate [extracellular space] + Sodium [extracellular space] => L-Malate [periplasm] + Sodium [periplasm] | several | - | - | -
MANpts: D-mannose transport via PEP:Pyr PTS | D-Mannose [extracellular space] + Phosphoenolpyruvate [cytosol] => D-Mannose 6-phosphate [cytosol] + Pyruvate [cytosol] | several | - | (CLOINNGCF_051064475_00915 and CLOINNGCF_051064475_23310) or (CLOINNGCF_051064475_12595 and CLOINNGCF_051064475_15140) or (CLOINNGCF_051064475_12625 and CLOINNGCF_051064475_15135) or (CLOINNGCF_051064475_03945 and CLOINNGCF_051064475_19165 and CLOINNGCF_051064475_20045) or (CLOINNGCF_051064475_13545 and CLOINNGCF_051064475_16390 and CLOINNGCF_051064475_21715) or (CLOINNGCF_051064475_13545 and CLOINNGCF_051064475_16395 and CLOINNGCF_051064475_21715) or (CLOINNGCF_051064475_13545 and CLOINNGCF_051064475_16400 and CLOINNGCF_051064475_21715) or (CLOINNGCF_051064475_13545 and CLOINNGCF_051064475_18885 and CLOINNGCF_051064475_21715) or (CLOINNGCF_051064475_04295 and CLOINNGCF_051064475_09785 and CLOINNGCF_051064475_21830 and CLOINNGCF_051064475_23485) or (CLOINNGCF_051064475_07230 and CLOINNGCF_051064475_17035 and CLOINNGCF_051064475_19410 and CLOINNGCF_051064475_19415) or (CLOINNGCF_051064475_09745 and CLOINNGCF_051064475_13545 and CLOINNGCF_051064475_15140 and CLOINNGCF_051064475_21715) or (CLOINNGCF_051064475_16475 and CLOINNGCF_051064475_16485 and CLOINNGCF_051064475_16490 and CLOINNGCF_051064475_16495) | -
METSOX1abc: L-Methionine S-oxide transport via ABC system | ATP [cytosol] + H2O [cytosol] + L-Methionine Sulfoxide [extracellular space] => ADP [cytosol] + H+ [cytosol] + L-Methionine Sulfoxide [cytosol] + Phosphate [cytosol] | several | - | CLOINNGCF_051064475_04050 | -
METSOX2abc: L-Methionine R-oxide transport via ABC system | ATP [cytosol] + H2O [cytosol] + L-methionine-R-sulfoxide [extracellular space] => ADP [cytosol] + H+ [cytosol] + L-methionine-R-sulfoxide [cytosol] + Phosphate [cytosol] | several | - | CLOINNGCF_051064475_04050 | -
METSabc: L methionine S oxide transport via ABC system | ATP [cytosol] + H2O [cytosol] + L Methionine S oxide [extracellular space] => ADP [cytosol] + H+ [cytosol] + L Methionine S oxide [cytosol] + Phosphate [cytosol] | several | - | CLOINNGCF_051064475_04040 or CLOINNGCF_051064475_14720 | -
METabc: L-methionine transport via ABC system | ATP [cytosol] + H2O [cytosol] + L-Methionine [extracellular space] => ADP [cytosol] + H+ [cytosol] + L-Methionine [cytosol] + Phosphate [cytosol] | several | - | CLOINNGCF_051064475_03160 or CLOINNGCF_051064475_03165 or CLOINNGCF_051064475_04040 or CLOINNGCF_051064475_13490 or CLOINNGCF_051064475_14720 or (CLOINNGCF_051064475_04040 and CLOINNGCF_051064475_04045) or (CLOINNGCF_051064475_04050 and CLOINNGCF_051064475_13490) | -
MGt5: Magnesium transport in/out via permease (no H+) | Magnesium [cytosol] <=> Magnesium [extracellular space] | several | - | CLOINNGCF_051064475_03650 or CLOINNGCF_051064475_14945 or CLOINNGCF_051064475_16025 or CLOINNGCF_051064475_17530 or CLOINNGCF_051064475_23160 | -
MNLpts: Mannitol transport via PEP:Pyr PTS | D-Mannitol [extracellular space] + Phosphoenolpyruvate [cytosol] => D-Mannitol 1-phosphate [cytosol] + Pyruvate [cytosol] | several | - | CLOINNGCF_051064475_01685 or (CLOINNGCF_051064475_13545 and CLOINNGCF_051064475_21715) or (CLOINNGCF_051064475_01685 and CLOINNGCF_051064475_13545 and CLOINNGCF_051064475_21715) or (CLOINNGCF_051064475_01690 and CLOINNGCF_051064475_13545 and CLOINNGCF_051064475_21715) | -
MNabc: Manganese transport via ABC system | ATP [cytosol] + H2O [cytosol] + Manganese [extracellular space] => ADP [cytosol] + H+ [cytosol] + Manganese [cytosol] + Phosphate [cytosol] | several | 3.6.3.35 | CLOINNGCF_051064475_00210 or CLOINNGCF_051064475_13675 | -
MSO3abc: Methanesulfonate transport via ABC system | ATP [cytosol] + H2O [cytosol] + Methanesulfonate [extracellular space] => ADP [cytosol] + H+ [cytosol] + Methanesulfonate [cytosol] + Phosphate [cytosol] | several | - | CLOINNGCF_051064475_16645 | -
NAt3_2: Sodium proton antiporter (H:NA is 2) | 2 H+ [extracellular space] + Sodium [cytosol] => 2 H+ [cytosol] + Sodium [extracellular space] | several | - | CLOINNGCF_051064475_10260 | -
PIabc: Phosphate transport via ABC system | ATP [cytosol] + H2O [cytosol] + Phosphate [extracellular space] => ADP [cytosol] + H+ [cytosol] + 2 Phosphate [cytosol] | several | 3.6.3.27 | CLOINNGCF_051064475_07850 or CLOINNGCF_051064475_07855 or CLOINNGCF_051064475_07860 or CLOINNGCF_051064475_16935 or CLOINNGCF_051064475_20655 | -
PROHISGLUtr: Tripeptide Opp3 transport | ATP [cytosol] + H2O [cytosol] + Proline-histidine-glutamine tripeptide [extracellular space] => ADP [cytosol] + H+ [cytosol] + Phosphate [cytosol] + Proline-histidine-glutamine tripeptide [cytosol] | several | - | CLOINNGCF_051064475_12705 | -
PROabc: L-proline transport via ABC system | ATP [cytosol] + H2O [cytosol] + L-Proline [extracellular space] => ADP [cytosol] + H+ [cytosol] + Phosphate [cytosol] + L-Proline [cytosol] | several | - | CLOINNGCF_051064475_03160 or CLOINNGCF_051064475_03165 or CLOINNGCF_051064475_14720 or (CLOINNGCF_051064475_11925 and CLOINNGCF_051064475_11935) or (CLOINNGCF_051064475_11930 and CLOINNGCF_051064475_13915) | -
PTRCabc: Putrescine transport via ABC system | ATP [cytosol] + H2O [cytosol] + Putrescine [extracellular space] => ADP [cytosol] + H+ [cytosol] + Phosphate [cytosol] + Putrescine [cytosol] | several | 3.6.3.31 | CLOINNGCF_051064475_04530 or CLOINNGCF_051064475_09945 or (CLOINNGCF_051064475_09945 and CLOINNGCF_051064475_22710) or (CLOINNGCF_051064475_10045 and CLOINNGCF_051064475_22710) or (CLOINNGCF_051064475_22710 and CLOINNGCF_051064475_22715 and CLOINNGCF_051064475_22720) | -
RIBFLVt2: Riboflavin transport in via proton symport | H+ [extracellular space] + Riboflavin C17H20N4O6 [extracellular space] => H+ [cytosol] + Riboflavin C17H20N4O6 [cytosol] | several | - | CLOINNGCF_051064475_22780 or (CLOINNGCF_051064475_09980 and CLOINNGCF_051064475_09985 and CLOINNGCF_051064475_09990) | -
SALCpts: Salicin transport via PEP:Pyr PTS | Phosphoenolpyruvate [cytosol] + Salicin [extracellular space] => Pyruvate [cytosol] + Salicin 6-phosphate [cytosol] | several | - | CLOINNGCF_051064475_13870 or (CLOINNGCF_051064475_13545 and CLOINNGCF_051064475_21715) or (CLOINNGCF_051064475_10015 and CLOINNGCF_051064475_13545 and CLOINNGCF_051064475_21715) | -
SERGLUGLNtr: Tripeptide transport | ATP [cytosol] + H2O [cytosol] + Serine-glutamine-glycine tripeptide [extracellular space] => ADP [cytosol] + H+ [cytosol] + Phosphate [cytosol] + Serine-glutamine-glycine tripeptide [cytosol] | several | - | CLOINNGCF_051064475_12705 | -
SMIA2abc: Siderophore Mediated Iron Acquisition: Staphyloferrin B transport via ABC | ATP [cytosol] + H2O [cytosol] + Iron bound extracellular staphyloferrin A [extracellular space] => ADP [cytosol] + Fe2+ [cytosol] + H+ [cytosol] + Phosphate [cytosol] + Staphyloferrin A [cytosol] | several | - | CLOINNGCF_051064475_11370 | -
SMIA1Eabc: Siderophore Mediated Iron Acquisition: Staphyloferrin A export | ATP [cytosol] + H2O [cytosol] + Staphyloferrin A [cytosol] => ADP [cytosol] + H+ [cytosol] + Phosphate [cytosol] + Staphyloferrin A [extracellular space] | several | - | CLOINNGCF_051064475_11370 | -
STFRNAt | Staphyloferrin A [cytosol] => Staphyloferrin A [extracellular space] | several | - | CLOINNGCF_051064475_22745 | -
SO4t2: Sulfate transport in via proton symport | H+ [extracellular space] + Sulfate [extracellular space] => H+ [cytosol] + Sulfate [cytosol] | several | - | CLOINNGCF_051064475_03545 | -
SPMDabc: Spermidine transport via ABC system | ATP [cytosol] + H2O [cytosol] + Spermidine [extracellular space] => ADP [cytosol] + H+ [cytosol] + Phosphate [cytosol] + Spermidine [cytosol] | several | 3.6.3.31 | CLOINNGCF_051064475_04530 or CLOINNGCF_051064475_22710 or CLOINNGCF_051064475_22720 or (CLOINNGCF_051064475_09945 and CLOINNGCF_051064475_22710) or (CLOINNGCF_051064475_10045 and CLOINNGCF_051064475_22710) | -
SUCpts: Sucrose transport via PEP:Pyr PTS | Phosphoenolpyruvate [cytosol] + Sucrose [extracellular space] => Pyruvate [cytosol] + Sucrose 6-phosphate [cytosol] | several | - | (CLOINNGCF_051064475_13545 and CLOINNGCF_051064475_21715) or (CLOINNGCF_051064475_01795 and CLOINNGCF_051064475_13545 and CLOINNGCF_051064475_21715) | -
SULabc: Sulfate transport via ABC system | ATP [cytosol] + H2O [cytosol] + Sulfate [extracellular space] => ADP [cytosol] + H+ [cytosol] + Phosphate [cytosol] + Sulfate [cytosol] | several | 3.6.3.25 | CLOINNGCF_051064475_04530 or CLOINNGCF_051064475_09945 or CLOINNGCF_051064475_19350 | -
St: Sulfur diffusion | Sulfur [extracellular space] <=> Sulfur [cytosol] | several | - | none (spontaneous) | -
TREpts: Trehalose transport via PEP:Pyr PTS | Phosphoenolpyruvate [cytosol] + Trehalose [extracellular space] => Pyruvate [cytosol] + Alpha,alpha'-Trehalose 6-phosphate [cytosol] | several | 2.7.1.69 | CLOINNGCF_051064475_13545 and CLOINNGCF_051064475_21715 | -
URAt2: Uracil transport in via proton symport | H+ [extracellular space] + Uracil [extracellular space] => H+ [cytosol] + Uracil [cytosol] | several | - | CLOINNGCF_051064475_20220 | -
VALabc: L-valine transport via ABC system | ATP [cytosol] + H2O [cytosol] + L-Valine [extracellular space] => ADP [cytosol] + H+ [cytosol] + Phosphate [cytosol] + L-Valine [cytosol] | several | - | CLOINNGCF_051064475_03160 or CLOINNGCF_051064475_03165 or CLOINNGCF_051064475_14720 or (CLOINNGCF_051064475_12725 and CLOINNGCF_051064475_12730 and CLOINNGCF_051064475_12735 and CLOINNGCF_051064475_12740 and CLOINNGCF_051064475_12745) | -
VALt2r: L valine reversible transport via proton symport | H+ [extracellular space] + L-Valine [extracellular space] => H+ [cytosol] + L-Valine [cytosol] | several | - | CLOINNGCF_051064475_01940 or CLOINNGCF_051064475_24000 or (CLOINNGCF_051064475_01940 and CLOINNGCF_051064475_01945) | -
XANt2: Xanthine transport in via proton symport | H+ [extracellular space] + Xanthine [extracellular space] => H+ [cytosol] + Xanthine [cytosol] | several | - | CLOINNGCF_051064475_00230 | -
XYLabc: D-xylose transport via ABC system | ATP [cytosol] + H2O [cytosol] + D-Xylose [extracellular space] => ADP [cytosol] + H+ [cytosol] + Phosphate [cytosol] + D-Xylose [cytosol] | several | - | (CLOINNGCF_051064475_10980 and CLOINNGCF_051064475_10990) or (CLOINNGCF_051064475_21725 and CLOINNGCF_051064475_21730 and CLOINNGCF_051064475_21735) | -
XYLt2: D-xylose transport in via proton symport | H+ [extracellular space] + D-Xylose [extracellular space] => H+ [cytosol] + D-Xylose [cytosol] | several | - | CLOINNGCF_051064475_02040 | -
ZNabc: Zinc transport via ABC system | ATP [cytosol] + H2O [cytosol] + Zinc [extracellular space] => ADP [cytosol] + H+ [cytosol] + Phosphate [cytosol] + Zinc [cytosol] | several | 3.6.3.5 | CLOINNGCF_051064475_04165 or CLOINNGCF_051064475_15990 or CLOINNGCF_051064475_21660 or CLOINNGCF_051064475_21775 or CLOINNGCF_051064475_24265 or (CLOINNGCF_051064475_04165 and CLOINNGCF_051064475_17965) or (CLOINNGCF_051064475_05805 and CLOINNGCF_051064475_21745) | -
r0963: Facilitated diffusion | Folate [extracellular space] => Folate [cytosol] | several | - | CLOINNGCF_051064475_09980 and CLOINNGCF_051064475_09985 and CLOINNGCF_051064475_09990 | -
ACTNabc: Acetoin transport via ABC system | R Acetoin [extracellular space] + ATP [cytosol] + H2O [cytosol] => R Acetoin [cytosol] + ADP [cytosol] + H+ [cytosol] + Phosphate [cytosol] | several | - | CLOINNGCF_051064475_07045 or (CLOINNGCF_051064475_00730 and CLOINNGCF_051064475_19315 and CLOINNGCF_051064475_19655) | -
ACTNabc1: Acetoin efflux  via ABC system | R Acetoin [cytosol] + ATP [cytosol] + H2O [cytosol] => R Acetoin [extracellular space] + ADP [cytosol] + H+ [cytosol] + Phosphate [cytosol] | several | - | CLOINNGCF_051064475_00730 and CLOINNGCF_051064475_19315 and CLOINNGCF_051064475_19655 | -
CHLabc: Choline transport via ABC system | ATP [cytosol] + Choline [extracellular space] + H2O [cytosol] => ADP [cytosol] + Choline [cytosol] + H+ [cytosol] + Phosphate [cytosol] | several | - | CLOINNGCF_051064475_11935 or CLOINNGCF_051064475_15890 or CLOINNGCF_051064475_18570 or (CLOINNGCF_051064475_11935 and CLOINNGCF_051064475_13365 and CLOINNGCF_051064475_13370) | -
CHLabc_rev: T00114b | ATP [cytosol] + Choline [cytosol] + H2O [cytosol] => ADP [cytosol] + Choline [extracellular space] + H+ [cytosol] + Phosphate [cytosol] | several | - | - | -
COBALTt5: Cobalt (Co+2) transport via diffusion (extracellular to cytoplasm) | Co2+ [cytosol] <=> Co2+ [extracellular space] | several | - | CLOINNGCF_051064475_03650 or CLOINNGCF_051064475_14945 or CLOINNGCF_051064475_16025 | -
COabc: Cobalt transport via ABC system | ATP [cytosol] + Co2+ [extracellular space] + H2O [cytosol] => ADP [cytosol] + Co2+ [cytosol] + H+ [cytosol] + Phosphate [cytosol] | several | - | (CLOINNGCF_051064475_05805 and CLOINNGCF_051064475_21745) or (CLOINNGCF_051064475_17295 and CLOINNGCF_051064475_22370) or (CLOINNGCF_051064475_09980 and CLOINNGCF_051064475_09985 and CLOINNGCF_051064475_09990) | -
Cuabc: Copper transport via ABC system | ATP [cytosol] + Copper [extracellular space] + H2O [cytosol] => ADP [cytosol] + Copper [cytosol] + H+ [cytosol] + Phosphate [cytosol] | several | 3.6.3.4 | CLOINNGCF_051064475_02185 or CLOINNGCF_051064475_16355 | -
Cut1: Copper export via ATPase | ATP [cytosol] + Copper [cytosol] + H2O [cytosol] => ADP [cytosol] + Copper [extracellular space] + H+ [cytosol] + Phosphate [cytosol] | several | 3.6.3.4 | CLOINNGCF_051064475_04605 or CLOINNGCF_051064475_16355 | -
METDabc: D-methionine transport via ABC system | ATP [cytosol] + H2O [cytosol] + D-Methionine [extracellular space] => ADP [cytosol] + H+ [cytosol] + D-Methionine [cytosol] + Phosphate [cytosol] | several | - | CLOINNGCF_051064475_04040 or CLOINNGCF_051064475_13490 or CLOINNGCF_051064475_14720 or (CLOINNGCF_051064475_04040 and CLOINNGCF_051064475_04045) or (CLOINNGCF_051064475_04050 and CLOINNGCF_051064475_13475) or (CLOINNGCF_051064475_04050 and CLOINNGCF_051064475_13490) | -
METte: Methionine antiporter | H+ [extracellular space] + D-Methionine [cytosol] => H+ [cytosol] + D-Methionine [extracellular space] | several | - | CLOINNGCF_051064475_13430 | -
NIabc: Nickel transport via ABC system | ATP [cytosol] + H2O [cytosol] + Nickel [extracellular space] => ADP [cytosol] + H+ [cytosol] + Nickel [cytosol] + Phosphate [cytosol] | several | 3.6.3.24 | CLOINNGCF_051064475_13475 or CLOINNGCF_051064475_24265 or (CLOINNGCF_051064475_05805 and CLOINNGCF_051064475_21745) or (CLOINNGCF_051064475_05795 and CLOINNGCF_051064475_05800 and CLOINNGCF_051064475_24265) | -
NIt5: Nickel transport in/out via permease(noH+) | Nickel [cytosol] <=> Nickel [extracellular space] | several | - | CLOINNGCF_051064475_03650 | -
RIBabc: D-ribose transport via ABC system | ATP [cytosol] + H2O [cytosol] + D-Ribose [extracellular space] => ADP [cytosol] + H+ [cytosol] + Phosphate [cytosol] + D-Ribose [cytosol] | several | 3.6.3.17 | CLOINNGCF_051064475_01930 or CLOINNGCF_051064475_10980 or CLOINNGCF_051064475_10985 or CLOINNGCF_051064475_17965 or (CLOINNGCF_051064475_10980 and CLOINNGCF_051064475_15215) or (CLOINNGCF_051064475_02330 and CLOINNGCF_051064475_02335 and CLOINNGCF_051064475_15230) or (CLOINNGCF_051064475_10980 and CLOINNGCF_051064475_10990 and CLOINNGCF_051064475_15215) | -
RIBabc1: D ribose transport out via ABC system | ATP [cytosol] + H2O [cytosol] + D-Ribose [cytosol] => ADP [cytosol] + H+ [cytosol] + Phosphate [cytosol] + D-Ribose [extracellular space] | several | - | CLOINNGCF_051064475_10980 and CLOINNGCF_051064475_15215 | -
Boundary reactions, extracellular space, both ways: 4-Hydroxy-benzyl alcohol.